One subsystem of SRR22360819_bin.26 (ParkinsonLab/Chicken_microbiome), a genome-scale metabolic model of an organism or community that the file does not name: 18 reactions and 3 genes.

reaction | equation | compartment | EC | gene rule | PMID
Adenosine:phosphate alpha-D-ribosyltransferase | Phosphate + Adenosine ⇌ Adenine + Ribose 1-phosphate | cytosol | 2.4.2.1 | k141_158960_8439_9083 | -
AMP:diphosphate phospho-D-ribosyltransferase | PRPP + Adenine → H+ + AMP + PPi | cytosol | 2.4.2.8 | k141_108824_5125_5661 | -
Deoxyadenosine:orthophosphate ribosyltransferase | Phosphate + Deoxyadenosine ⇌ Adenine + deoxyribose-1-phosphate | cytosol | 2.4.2.1 | k141_158960_8439_9083 | -
Deoxyguanosine:orthophosphate ribosyltransferase | Phosphate + Deoxyguanosine ⇌ Guanine + deoxyribose-1-phosphate | cytosol | 2.4.2.2, 2.4.2.4 | k141_146253_2692_1415 or k141_158960_8439_9083 | -
GMP:diphosphate 5-phospho-alpha-D-ribosyltransferase | PRPP + Guanine → H+ + PPi + GMP | cytosol | 2.4.2.8 | k141_108824_5125_5661 | -
guanosine:phosphate alpha-D-ribosyltransferase | Phosphate + Guanosine ⇌ Ribose 1-phosphate + Guanine | cytosol | 2.4.2.1 | k141_158960_8439_9083 | -
inosine:phosphate alpha-D-ribosyltransferase | Phosphate + Inosine ⇌ Ribose 1-phosphate + HYXN | cytosol | 2.4.2.1 | k141_158960_8439_9083 | -
IMP:diphosphate phospho-D-ribosyltransferase | PRPP + HYXN → H+ + PPi + IMP | cytosol | 2.4.2.8 | k141_108824_5125_5661 | -
Deoxyinosine:orthophosphate ribosyltransferase | Phosphate + Deoxyinosine ⇌ HYXN + deoxyribose-1-phosphate | cytosol | 2.4.2.2, 2.4.2.4 | k141_146253_2692_1415 or k141_158960_8439_9083 | -
deoxyuridine:orthophosphate 2-deoxy-D-ribosyltransferase | Phosphate + Deoxyuridine ⇌ Uracil + deoxyribose-1-phosphate | cytosol | 2.4.2.2, 2.4.2.4 | k141_146253_2692_1415 or k141_158960_8439_9083 | -
purine-nucleoside:phosphate ribosyltransferase | Phosphate + Nebularine ⇌ Ribose 1-phosphate + Purine | cytosol | 2.4.2.1 | k141_158960_8439_9083 | -
N-Ribosylnicotinamide:orthophosphate ribosyltransferase | Phosphate + N-Ribosylnicotinamide → H+ + Ribose 1-phosphate + Nicotinamide | cytosol | 2.4.2.1 | k141_158960_8439_9083 | -
Nicotinate D-ribonucleoside:orthophosphate ribosyltransferase | Phosphate + Nicotinate D-ribonucleoside → H+ + Ribose 1-phosphate + Niacin | cytosol | 2.4.2.1 | k141_158960_8439_9083 | -
Xanthosine:orthophosphate ribosyltransferase | Phosphate + Xanthosine → Ribose 1-phosphate + XAN | cytosol | 2.4.2.1 | k141_158960_8439_9083 | -
XMP:pyrophosphate phosphoribosyltransferase | PRPP + XAN → H+ + PPi + XMP | cytosol | 2.4.2.8 | k141_108824_5125_5661 | -
6-thioinosine 5'-monophosphate:diphosphate phospho-D-ribosyltransferase | PRPP + Mercaptopurine ⇌ PPi + 6-Thioinosine 5'-monophosphate | cytosol | 2.4.2.8 | k141_108824_5125_5661 | -
6-methylthiopurine 5'-monophosphate ribonucleotide:diphosphate phospho-D-ribosyltransferase | PRPP + 6-Methylmercaptopurine → PPi + 6-Methylthioinosine-5'-monophosphate | cytosol | 2.4.2.8 | k141_108824_5125_5661 | -
6-thioguanosine monophosphate:diphosphate phospho-D-ribosyltransferase | PRPP + Thioguanine ⇌ PPi + 6-Thioguanosine monophosphate | cytosol | 2.4.2.8 | k141_108824_5125_5661 | -

Genes: k141_108824_5125_5661, k141_158960_8439_9083, k141_146253_2692_1415

Subsystem: guanine and guanosine salvage